Cysteine and methionine metabolism in Clostridiales bacterium 1_7_47FAA
Subsystem of 457421.0 (lanl/friendlyNets), a genome-scale metabolic model of Clostridiales bacterium 1_7_47FAA. It holds 16 reactions and 20 genes.
The model file names no subsystems; reactions are grouped by the subsystem or pathway that their identifiers have in BiGG, VMH, KEGG or MetaCyc, so a group may be only a fragment of its pathway.

- Acetyl-CoA + L-Serine => CoA + O-Acetyl-L-serine in the cytosol. acetyl-CoA:L-serine O-acetyltransferase (EC 2.3.1.30), encoded by EEQ61101.1.
- H2S + O-Acetyl-L-serine => Acetate + L-Cysteine in the cytosol. O3-acetyl-L-serine:hydrogen-sulfide 2-amino-2-carboxyethyltransferase (EC 2.5.1.47, 2.5.1.65), encoded by EEQ62305.1.
- 2-Oxoglutarate + L-Cysteine <=> Mercaptopyruvate + L-Glutamate in the cytosol. L-Cysteine:2-oxoglutarate aminotransferase (EC 2.6.1.1, 2.6.1.3), encoded by EEQ60593.1 or EEQ59659.1 or EEQ60783.1 or EEQ62047.1 or EEQ57004.1 or EEQ62018.1 or EEQ61404.1.
- L-Cysteine + O-Succinyl-L-homoserine <=> (2R)-2-azaniumyl-4-{[(2R)-2-azaniumyl-2-carboxylatoethyl]sulfanyl}butanoate + Succinate + H+ in the cytosol. O-Succinyl-L-homoserine succinate-lyase (adding cysteine) (EC 2.5.1.48, 4.2.99.9), encoded by EEQ56623.1 or EEQ57455.1.
- 5-Methylthioadenosine + H2O <=> Adenine + 5-Methylthio-D-ribose in the cytosol. Methylthioadenosine methylthioribohydrolase (EC 3.2.2.16, 3.2.2.9), encoded by (EEQ56386.1 or EEQ59078.1) and (EEQ56386.1 or EEQ59078.1).
- Phosphate + 5-Methylthioadenosine <=> methylthioribose-1-phosphate + Adenine in the cytosol. S-methyl-5'-thioadenosine:phosphate S-methyl-5-thio-alpha-D-ribosyl-transferase (EC 2.4.2.28), encoded by EEQ58264.1.
- H2O + S-Adenosyl-homocysteine <=> Adenine + S-Ribosylhomocysteine in the cytosol. S-Adenosyl-L-homocysteine homocysteinylribohydrolase (EC 3.2.2.9), encoded by EEQ56386.1 or EEQ59078.1.
- H2S + O-Acetyl-L-homoserine => Acetate + Homocysteine in the cytosol. O-acetyl-L-homoserine:hydrogen sulfide S-(3-amino-3-carboxypropyl)transferase (EC 2.5.1.49, 4.2.99.10), encoded by EEQ56623.1 or EEQ57455.1.
- Homocysteine + 5-Methyltetrahydrofolate <=> L-Methionine + Tetrahydrofolate in the cytosol. 5-Methyltetrahydrofolate:L-homocysteine S-methyltransferase (EC 2.1.1.13), encoded by EEQ56793.1 or EEQ56795.1.
- H2O + ATP + L-Methionine => Phosphate + PPi + S-Adenosyl-L-methionine + H+ in the cytosol. ATP:L-methionine S-adenosyltransferase (EC 2.5.1.6), encoded by EEQ60432.1.
- S-Adenosyl-L-methionine => S-Adenosyl-homocysteine + H+ in the cytosol. S-adenosyl-L-methionine:premithramycin-A3' C-methyltransferase (EC 2.1.1.-), no gene assigned.
- H2O + S-Adenosyl-homocysteine <=> Homocysteine + Adenosine in the cytosol. S-Adenosyl-L-homocysteine hydrolase (EC 3.3.1.1), encoded by EEQ56919.1.
- H2O + L-Methionine + trdox <=> L-Methionine S-oxide + trdrd in the cytosol. L-methionine:oxidized-thioredoxin S-oxidoreductase (EC 1.8.4.13, 1.8.4.14), encoded by EEQ61731.1.
- O-Acetyl-L-homoserine + H2S2O3 + trdrd => Acetate + H+ + Sulfite + Homocysteine + trdox in the cytosol. O-acetyl-L-homoserine acetate-lyase (L-homocysteine forming), encoded by EEQ56623.1 or EEQ57455.1.
- Succinyl-CoA + L-Homoserine => CoA + O-Succinyl-L-homoserine in the cytosol. Succinyl-CoA:L-homoserine O-succinyltransferase (EC 2.3.1.46), encoded by EEQ61971.1.
- O-Succinyl-L-homoserine + H2S => Succinate + Homocysteine in the cytosol. O4-succinyl-L-homoserine:hydrogen sulfide S-(3-amino-3-carboxypropyl)transferase (EC 2.5.1.-, 2.5.1.48), encoded by EEQ56623.1 or EEQ57455.1.

Genes: EEQ61101.1, EEQ56386.1, EEQ59078.1, EEQ62305.1, EEQ58264.1, EEQ56623.1, EEQ57455.1, EEQ60432.1, EEQ60593.1, EEQ59659.1, EEQ60783.1, EEQ62047.1, EEQ57004.1, EEQ62018.1, EEQ61404.1, EEQ61731.1, EEQ56793.1, EEQ56795.1, EEQ56919.1, EEQ61971.1